One subsystem of Model Exported from COBRA Toolbox (emilpaulitz/PCM), a genome-scale metabolic model of an organism or community that the file does not name: 6 reactions and 2 genes.

reaction | equation | compartment | EC | gene rule | PMID
ATP:glycerol 3-phosphotransferase | Adenosine 5-triphosphate + Glycerol + 0.447002 prot_standard -> Adenosine 5-diphosphate + H+, proton + sn-Glycerol 3-phosphate | chloroplast | 2.7.1.30 | - | -
ATP:glycerol 3-phosphotransferase (reversible) | Adenosine 5-diphosphate + H+, proton + sn-Glycerol 3-phosphate + 0.447002 prot_standard -> Adenosine 5-triphosphate + Glycerol | chloroplast | 2.7.1.30 | - | -
glycerol:NAD+ oxidoreductase | Glycerol + Nicotinamide adenine dinucleotide + 0.447002 prot_standard -> Nicotinamide adenine dinucleotide - reduced + H+, proton + D-Glyceraldehyde | chloroplast | 1.1.1.21, 1.1.1.72 | - | -
UDP-sulfoquinovose synthase | UDP-Glucose + H+, proton + Sulfite + 123.381 prot_G00993 -> H2O, water + UDP-6-sulfoquinovose | chloroplast | 3.13.1.1 | ATSah_0_4G41340 | -
D-glyceraldehyde:NAD+ oxidoreductase | H2O, water + D-Glyceraldehyde + Nicotinamide adenine dinucleotide + 0.933783 prot_Q8W033 -> Nicotinamide adenine dinucleotide - reduced + 2 H+, proton + Glycerate | chloroplast | 1.2.1.3 | At4g34240 | -
glycerol:NADP+ oxidoreductase | Nicotinamide adenine dinucleotide phosphate + Glycerol + 0.447002 prot_standard -> Nicotinamide adenine dinucleotide phosphate - reduced + H+, proton + D-Glyceraldehyde | chloroplast | 1.1.1.2, 1.1.1.21, 1.1.1.372, 1.1.1.72 | - | -

Subsystem: glycerolipid metabolism